Folate Metabolism in an organism or community that the file does not name
Subsystem of 165 (SBRG/bigg_models), a genome-scale metabolic model of an organism or community that the file does not name. It holds 8 reactions and 9 genes.

1. Aminomethyltransferase (FOMETRi), EC 2.1.2.10
   H+ + 5-Formyltetrahydrofolate -> 5,10-Methenyltetrahydrofolate + H2O  (cytosol)
   Genes: SSON_3064

2. Methenyltetrahydrofolate cyclohydrolase (MTHFC), EC 1.5.1.15, 3.5.4.9
   H2O + 5,10-Methenyltetrahydrofolate <-> 10-Formyltetrahydrofolate + H+  (cytosol)
   Genes: SSON_0489

3. Formyltetrahydrofolate deformylase (FTHFD), EC 3.5.1.10
   10-Formyltetrahydrofolate + H2O -> Formate + 5,6,7,8-Tetrahydrofolate + H+  (cytosol)
   Genes: SSON_1947

4. Formate-tetrahydrofolate ligase (FTHFLi), EC 6.3.4.3
   Formate + ATP + 5,6,7,8-Tetrahydrofolate -> 10-Formyltetrahydrofolate + ADP + Phosphate  (cytosol)

5. Glycine Cleavage System (GLYCL), EC 1.4.4.2, 1.8.1.4, 2.1.2.10
   5,6,7,8-Tetrahydrofolate + Glycine + NAD+ -> Ammonium + NADH + 5,10-Methylenetetrahydrofolate + CO2  (cytosol)
   Genes: SSON_3057 and SSON_3056 and SSON_3058 and SSON_0124

6. Methylenetetrahydrofolate dehydrogenase (NADP) (MTHFD), EC 1.5.1.5
   NADP+ + 5,10-Methylenetetrahydrofolate <-> NADPH + 5,10-Methenyltetrahydrofolate  (cytosol)
   Genes: SSON_0489

7. Tetrahydrofolate aminomethyltransferase (THFAT), EC 2.1.2.10
   5,10-Methenyltetrahydrofolate + H2O -> 5-Formyltetrahydrofolate + H+  (cytosol)
   Genes: SSON_2634

8. 5,10-methylenetetrahydrofolate reductase (NADH) (MTHFR2), EC 1.5.1.20
   NADH + 5,10-Methylenetetrahydrofolate + 2 H+ -> 5-Methyltetrahydrofolate + NAD+  (cytosol)
   Genes: SSON_4115

Genes: SSON_3064, SSON_1947, SSON_3057, SSON_3056, SSON_3058, SSON_0124, SSON_0489, SSON_4115, SSON_2634